# Ribosome - Burkholderia humptydooensis 2002721687
KEGG pathway bul03010
Organism: Burkholderia humptydooensis 2002721687 (Prokaryotes > Bacteria > Betaproteobacteria > Burkholderia)
Derived from the reference map by orthology, which does not show that the pathway is active here.
Class: Genetic Information Processing > Translation

Genes
  BW21_2729: 16S ribosomal RNA [K01977]
  BW21_3912: 16S ribosomal RNA [K01977]
  BW21_404: 16S ribosomal RNA [K01977]
  BW21_629: 16S ribosomal RNA [K01977]
  BW21_2725: 23S ribosomal RNA [K01980]
  BW21_3908: 23S ribosomal RNA [K01980]
  BW21_408: 23S ribosomal RNA [K01980]
  BW21_633: 23S ribosomal RNA [K01980]
  BW21_2724: 5S ribosomal RNA [K01985]
  BW21_3907: 5S ribosomal RNA [K01985]
  BW21_409: 5S ribosomal RNA [K01985]
  BW21_634: 5S ribosomal RNA [K01985]
  rpsA (BW21_1239): ribosomal protein S1 [K02945]
  rpsB (BW21_1608): ribosomal protein S2 [K02967]
  rpsC (BW21_436): ribosomal protein S3 [K02982]
  rpsD (BW21_455): ribosomal protein S4 [K02986]
  rpsE (BW21_447): ribosomal protein S5 [K02988]
  rpsF (BW21_1756): ribosomal protein S6 [K02990]
  rpsG (BW21_426): ribosomal protein S7 [K02992]
  BW21_444: ribosomal S8 family protein [K02994]
  BW21_791: ribosomal S9/S16 family protein [K02996]
  rpsJ (BW21_429): ribosomal protein S10 [K02946]
  rpsK (BW21_454): 30S ribosomal protein S11 [K02948]
  rpsL (BW21_425): ribosomal protein S12 [K02950]
  rpsM (BW21_453): 30S ribosomal protein S13 [K02952]
  BW21_443: ribosomal S14p/S29e family protein [K02954]
  rpsO (BW21_2770): ribosomal protein S15 [K02956]
  rpsP (BW21_1280): ribosomal protein S16 [K02959]
  rpsQ (BW21_439): 30S ribosomal protein S17 [K02961]
  rpsR (BW21_1758): ribosomal protein S18 [K02963]
  rpsS (BW21_434): ribosomal protein S19 [K02965]
  rpsT (BW21_3091): ribosomal protein S20 [K02968]
  rpsU (BW21_322): ribosomal protein S21 [K02970]
  rpsU (BW21_4849): ribosomal protein S21 [K02970]
  rplA (BW21_419): ribosomal protein L1 [K02863]
  rplB (BW21_433): ribosomal protein L2 [K02886]
  rplC (BW21_430): 50S ribosomal protein L3 [K02906]
  rplD (BW21_431): 50S ribosomal protein L4 [K02926]
  BW21_442: ribosomal L5 family protein [K02931]
  rplF (BW21_445): ribosomal protein L6 [K02933]
  rplI (BW21_1759): ribosomal protein L9 [K02939]
  BW21_420: ribosomal L10 family protein [K02864]
  rplK (BW21_418): ribosomal protein L11 [K02867]
  rplL (BW21_421): ribosomal protein L7/L12 [K02935]
  rplM (BW21_790): ribosomal protein L13 [K02871]
  rplN (BW21_440): ribosomal protein L14 [K02874]
  rplO (BW21_449): ribosomal protein L15 [K02876]
  rplP (BW21_437): ribosomal protein L16 [K02878]
  rplQ (BW21_457): ribosomal protein L17 [K02879]
  rplR (BW21_446): ribosomal protein L18 [K02881]
  rplS (BW21_1283): ribosomal protein L19 [K02884]
  rplT (BW21_2306): ribosomal protein L20 [K02887]
  rplU (BW21_699): ribosomal protein L21 [K02888]
  rplV (BW21_435): ribosomal protein L22 [K02890]
  BW21_432: ribosomal L23 family protein [K02892]
  rplX (BW21_441): ribosomal protein L24 [K02895]
  BW21_3377: ribosomal protein L25, Ctc-form [K02897]
  rpmA (BW21_700): ribosomal protein L27 [K02899]
  rpmB (BW21_3042): ribosomal protein L28 [K02902]
  rpmC (BW21_438): ribosomal protein L29 [K02904]
  rpmD (BW21_448): ribosomal protein L30 [K02907]
  rpmE (BW21_1798): ribosomal protein L31 [K02909]
  rpmF (BW21_1333): ribosomal protein L32 [K02911]
  rpmG (BW21_3043): ribosomal protein L33 [K02913]
  rpmH (BW21_119): ribosomal protein L34 [K02914]
  rpmI (BW21_2307): ribosomal protein L35 [K02916]
  rpmJ (BW21_452): ribosomal protein L36 [K02919]
